One subsystem of Lactobacillus plantarum strain FlyG3.1.8 (Tjmoutinho/Lactobacillus), a genome-scale metabolic model of Lactiplantibacillus plantarum: 3 reactions and 4 genes.
The model file names no subsystems; reactions are grouped by the subsystem or pathway that their identifiers have in BiGG, VMH, KEGG or MetaCyc, so a group may be only a fragment of its pathway.

1. 2-phenylacetamide amidohydrolase, EC 3.5.1.4
   H2O + H+ + 2-Phenylacetamide ⇌ NH3 + PACT  (cytosol)
   Genes: 1590_._617_._peg_._1129

2. acetaldehyde:NAD+ oxidoreductase (CoA-acetylating), EC 1.2.1.10
   NAD + CoA + Acetaldehyde ⇌ NADH + Acetyl-CoA + H+  (cytosol)
   Genes: 1590_._617_._peg_._1321 or 1590_._617_._peg_._1635

3. L-Phenylalanine:2-oxoglutarate aminotransferase, EC 2.6.1.1, 2.6.1.5, 2.6.1.57
   2-Oxoglutarate + L-Phenylalanine ⇌ L-Glutamate + Phenylpyruvate  (cytosol)
   Genes: 1590_._617_._peg_._1265

Subsystem: Phenylalanine metabolism